Transport, Outer Membrane in an organism or community that the file does not name
Subsystem of SRR9206426.asm1 (Gibbons-Lab/2021_microbiome_course_data), a genome-scale metabolic model of an organism or community that the file does not name. It holds 41 reactions and 7 genes.
The model file names no subsystems; reactions are grouped by the subsystem or pathway that their identifiers have in BiGG, VMH, KEGG or MetaCyc, so a group may be only a fragment of its pathway.

reaction | equation | compartment | EC | gene rule | PMID
2 5 diketo D gluconate transport via diffusion  extracellular to periplasm | 2,5-diketo-D-gluconate [extracellular space] ⇌ 2,5-diketo-D-gluconate [periplasm] | several | - | - | -
Ketogluconate transport via diffusion  extracellular to periplasm | 2-Dehydro-D-gluconate [extracellular space] ⇌ 2-Dehydro-D-gluconate [periplasm] | several | - | - | -
4 Oxopentanoate transport via diffusion | 4 Oxopentanoate [extracellular space] ⇌ 4 Oxopentanoate [periplasm] | several | - | - | -
Ampicilin transport  extracellular | Ampicillin [extracellular space] ⇌ Ampicillin [periplasm] | several | - | - | -
L Carnosine transport via diffusion  extracellular to periplasm | L-Carnosine [extracellular space] ⇌ L-Carnosine [periplasm] | several | - | - | -
Chloramphenicol transport via TolC system | Chloramphenicol [periplasm] + H+ [periplasm] → Chloramphenicol [extracellular space] + H+ [cytosol] | several | - | k141_8_8 or (k141_26_114 and k141_35_293) or (k141_35_293 and k141_49_280) or (k141_26_114 and k141_35_293 and k141_49_279) | -
Co transport via diffusion (extracellular to periplasm) | Carbon monoxide [extracellular space] ⇌ Carbon monoxide [periplasm] | several | - | none (spontaneous) | -
Doxorubicin transport via TolC system | Doxorubicin [periplasm] + H+ [periplasm] → Doxorubicin [extracellular space] + H+ [cytosol] | several | - | (k141_26_114 and k141_35_293) or (k141_35_293 and k141_49_280) | -
Ferric-dicitrate transport via ton system (extracellular) | Fe(III)dicitrate [extracellular space] + H+ [periplasm] → Fe(III)dicitrate [periplasm] + H+ [cytosol] | several | - | k141_26_63 | -
Fe-enterobactin transport via ton system (extracellular) | Fe-enterobactin [extracellular space] + H+ [periplasm] → Fe-enterobactin [periplasm] + H+ [cytosol] | several | - | k141_3_35 | -
Fusidic acid transport via TolC system | Fusidic acid [periplasm] + H+ [periplasm] → Fusidic acid [extracellular space] + H+ [cytosol] | several | - | (k141_26_114 and k141_35_293) or (k141_35_293 and k141_49_280) | -
Bicarbonate transport via diffusion (extracellular to periplasm) | Bicarbonate [extracellular space] ⇌ Bicarbonate [periplasm] | several | - | - | -
Heptanoate transport via diffusion  extracellular to periplasm | Heptanoate [extracellular space] → Heptanoate [periplasm] | several | - | - | -
Indole 3 acetate transport  exterior | Indole 3 acetate [periplasm] ⇌ Indole 3 acetate [extracellular space] | several | - | - | -
Maltohexaose transport via diffusion (extracellular to periplasm) irreversible | Maltohexaose [extracellular space] → Maltohexaose [periplasm] | several | - | - | -
MaltoseMaltotriose transport via diffusion (extracellular to periplasm) irreversible | Maltose [extracellular space] → Maltose [periplasm] | several | - | - | -
M xylene  outer membrane porin transport | M-Xylene [extracellular space] ⇌ M-Xylene [periplasm] | several | - | - | -
Nitrogen exchange, diffusion (extra-organism to periplasm) | Nitrogen [extracellular space] ⇌ Nitrogen [periplasm] | several | - | - | -
1  Phenyldecanoic acid transport via diffusion  extracellular to periplasm | 10 Phenyldecanoic acid [extracellular space] → 10 Phenyldecanoic acid [periplasm] | several | - | - | -
7 Phenylheptanoic acid transport via diffusion  extracellular to periplasm | 7 Phenylheptanoic acid [extracellular space] → 7 Phenylheptanoic acid [periplasm] | several | - | - | -
6 Phenylhexanoic transport via diffusion  extracellular to periplasm | 6 Phenylhexanoic acid [extracellular space] → 6 Phenylhexanoic acid [periplasm] | several | - | - | -
9 Phenylnonanoic acid transport via diffusion  extracellular to periplasm | 9 Phenylnonanoic acid [extracellular space] → 9 Phenylnonanoic acid [periplasm] | several | - | - | -
8 Phenyloctanoic acid transport via diffusion  extracellular to periplasm | 8 Phenyloctanoic acid [extracellular space] → 8 Phenyloctanoic acid [periplasm] | several | - | - | -
5 Phenylvaleric acid transport via diffusion  extracellular to periplasm | 5 phenylvaleric acid [extracellular space] → 5 phenylvaleric acid [periplasm] | several | - | - | -
Pentanoate transport via diffusion (extracellular to periplasm) | Pentanoate [extracellular space] ⇌ Pentanoate [periplasm] | several | - | - | -
P xylene  outer membrane porin transport | P-methyltoluene [extracellular space] ⇌ P-methyltoluene [periplasm] | several | - | - | -
R 3 Hydroxyphenyl acid transport diffusion C100  extracellularperiplasm | 3 Hydroxy 10 phenyldecanoic acid [periplasm] ⇌ 3 Hydroxy 10 phenyldecanoic acid [extracellular space] | several | - | - | -
R 3 Hydroxyphenyl acid transport diffusion C50  extracellularperiplasm | 3 Hydroxy 5 phenylpentanoic acic [periplasm] ⇌ 3 Hydroxy 5 phenylpentanoic acic [extracellular space] | several | - | - | -
R 3 Hydroxyphenyl acid transport diffusion C60  extracellularperiplasm | 3 Hydroxy 6 phenylhexanoic acid [periplasm] ⇌ 3 Hydroxy 6 phenylhexanoic acid [extracellular space] | several | - | - | -
R 3 Hydroxyphenyl acid transport diffusion C70  extracellularperiplasm | 3 Hydroxy 7 phenylheptanoic acid [periplasm] ⇌ 3 Hydroxy 7 phenylheptanoic acid [extracellular space] | several | - | - | -
R 3 Hydroxyphenyl acid transport diffusion C80  extracellularperiplasm | 3 Hydroxy 8 phenyloctanoic acid [periplasm] ⇌ 3 Hydroxy 8 phenyloctanoic acid [extracellular space] | several | - | - | -
R 3 Hydroxyphenyl acid transport diffusion C90  extracellularperiplasm | 3 Hydroxy 9 phenylnonanoic acid [periplasm] ⇌ 3 Hydroxy 9 phenylnonanoic acid [extracellular space] | several | - | - | -
Salmochelin S4 Fe III transport via ton system extracellular | H+ [periplasm] + Salmochelin-S4-Fe-III [extracellular space] → H+ [cytosol] + Salmochelin-S4-Fe-III [periplasm] | several | - | k141_3_35 | -
Siroheme ton dependend transport system  extracellular to periplasm | H+ [periplasm] + Siroheme [extracellular space] → H+ [cytosol] + Siroheme [periplasm] | several | - | k141_3_35 | -
Trinitrotoluene transport via diffusion  extracellular to periplasm  irreversible | 2 4 6 Trinitrotoluene [extracellular space] → 2 4 6 Trinitrotoluene [periplasm] | several | - | - | -
Toluene  outer membrane porin transport | Toluene [extracellular space] ⇌ Toluene [periplasm] | several | - | - | -
Tetracycline transport via TolC system | H+ [periplasm] + Tetracycline [periplasm] → H+ [cytosol] + Tetracycline [extracellular space] | several | - | k141_8_8 or (k141_26_114 and k141_35_293) or (k141_35_293 and k141_49_280) or (k141_26_114 and k141_35_293 and k141_49_279) | -
Novobiocin transport via diffusion (extracellular to periplasm) | Novobiocin [extracellular space] ⇌ Novobiocin [periplasm] | several | - | none (spontaneous) | -
Novobiocin transport via TolC system | H+ [periplasm] + Novobiocin [periplasm] → H+ [cytosol] + Novobiocin [extracellular space] | several | - | (k141_26_114 and k141_35_293) or (k141_35_293 and k141_49_280) | -
Protoheme transport irreversible out via diffusion (periplasm to extracellular) | Protoheme [periplasm] → Protoheme [extracellular space] | several | - | - | -
Heme ton dependend transport system  extracellular to periplasm | H+ [periplasm] + Protoheme [extracellular space] → H+ [cytosol] + Protoheme [periplasm] | several | - | k141_3_35 | -

Genes: k141_8_8, k141_26_114, k141_35_293, k141_49_280, k141_49_279, k141_26_63, k141_3_35